One subsystem of AGORA2 Acinetobacter baumannii NIPH 67, a genome-scale metabolic model of Acinetobacter baumannii NIPH 67, version 2.01: 17 reactions and 25 genes.

reaction | equation | compartment | EC | gene rule | PMID
ATP phosphoribosyltransferase | ATP + 5-Phospho-alpha-D-ribose 1-diphosphate -> Diphosphate + 1-(5-Phosphoribosyl)-ATP | cytosol | 2.4.2.17 | 1217627.3.2592_2.peg | -
phosphoribosyl-ATP pyrophosphatase | Water + 1-(5-Phosphoribosyl)-ATP -> proton + Diphosphate + 1-(5-Phosphoribosyl)-AMP | cytosol | 3.6.1.31 | 1217627.3.3318_5_4.peg | -
phosphoribosyl-AMP cyclohydrolase | Water + 1-(5-Phosphoribosyl)-AMP -> 1-(5-Phosphoribosyl)-5-[(5-phosphoribosylamino)methylideneamino]imidazole-4-carboxamide | cytosol | 3.5.4.19 | 1217627.3.3318_5_4.peg | -
1-(5-phosphoribosyl)-5-[(5-phosphoribosylamino)methylideneamino)imidazole-4-carboxamide isomerase | 1-(5-Phosphoribosyl)-5-[(5-phosphoribosylamino)methylideneamino]imidazole-4-carboxamide <-> 5-[(5-phospho-1-deoxyribulos-1-ylamino)methylideneamino]-1-(5-phosphoribosyl)imidazole-4-carboxamide | cytosol | 5.3.1.16 | 1217627.3.240_6.peg | -
Imidazole-glycerol-3-phosphate synthase | L-glutamine + 5-[(5-phospho-1-deoxyribulos-1-ylamino)methylideneamino]-1-(5-phosphoribosyl)imidazole-4-carboxamide -> 5-Amino-1-(5-Phospho-D-ribosyl)imidazole-4-carboxamide + D-erythro-1-(Imidazol-4-yl)glycerol 3-phosphate + L-glutamate + proton | cytosol | 2.4.2.- | 1217627.3.243_7.peg | -
imidazoleglycerol-phosphate dehydratase | D-erythro-1-(Imidazol-4-yl)glycerol 3-phosphate -> Water + 3-(Imidazol-4-yl)-2-oxopropyl phosphate | cytosol | 4.2.1.19 | 1217627.3.244_8.peg | -
Histidinol-phosphate aminotransferase (EC 2.6.1.9) | 2-Oxoglutarate + L-Histidinol phosphate <-> L-glutamate + 3-(Imidazol-4-yl)-2-oxopropyl phosphate | cytosol | 2.6.1.9 | 1217627.3.3059_9.peg | -
histidinol-phosphatase | Water + L-Histidinol phosphate -> L-Histidinol + hydrogenphosphate | cytosol | 3.1.3.15 | - | -
histidinol dehydrogenase | Water + L-Histidinol + 2 Nicotinamide adenine dinucleotide -> 3 proton + L-histidine + 2 Nicotinamide adenine dinucleotide - reduced | cytosol | 1.1.1.23 | 1217627.3.3060_15.peg | -
Histidase | L-histidine -> Ammonium + Urocanate | cytosol | 4.3.1.3 | F917_RS04625 | -
Urocanase | Water + Urocanate -> 4-Imidazolone-5-propanoate | cytosol | 4.2.1.49 | F917_RS04620 | -
Imidazolonepropionase | 4-Imidazolone-5-propanoate + Water -> N-Formimidoyl-L-glutamate + proton | cytosol | 3.5.2.7 | F917_RS04635 | -
formimidoylglutamase | N-Formimidoyl-L-glutamate + Water + proton -> Formamide + L-glutamate | cytosol | 3.5.3.8 | F917_RS04640 | -
L-histidinol:NAD+ oxidoreductase | L-Histidinol + Nicotinamide adenine dinucleotide <-> proton + L-Histidinal + Nicotinamide adenine dinucleotide - reduced | cytosol | - | F917_RS19505 | -
L-histidinal:NAD+ oxidoreductase | Water + L-Histidinal + Nicotinamide adenine dinucleotide -> 2 proton + L-histidine + Nicotinamide adenine dinucleotide - reduced | cytosol | - | F917_RS19505 | -
Imidazole Acetaldeyde Dehydrogenase | Water + imidazole-4-acetaldehyde + Nicotinamide adenine dinucleotide -> 2 proton + imidazol-4-ylacetate + Nicotinamide adenine dinucleotide - reduced | cytosol | 1.2.1.3 | F917_RS12615 or F917_RS10845 or F917_RS16650 or F917_RS09035 or F917_RS16450 or F917_RS15715 or F917_RS12115 or F917_RS18095 or F917_RS16515 or F917_RS12225 or F917_RS17425 or F917_RS20290 | -
iad[c] amidohydrolase | Water + Indole-3-acetamide -> indole-3-acetate + Ammonium | cytosol | 3.5.1.4 | F917_RS12255 | -

Genes: 1217627.3.2592_2.peg, F917_RS04640, F917_RS04625, 1217627.3.3060_15.peg, F917_RS19505, 1217627.3.3059_9.peg, 1217627.3.243_7.peg, 1217627.3.244_8.peg, F917_RS12615, F917_RS10845, F917_RS16650, F917_RS09035, F917_RS16450, F917_RS15715, F917_RS12115, F917_RS18095, F917_RS16515, F917_RS12225, F917_RS17425, F917_RS20290, F917_RS12255, F917_RS04635, 1217627.3.3318_5_4.peg, 1217627.3.240_6.peg, F917_RS04620

Subsystem: Histidine metabolism